One subsystem of L_lactis_NZ9000 (DriesClose/Validation-PaRMMoSaHN), a genome-scale metabolic model of an organism or community that the file does not name: 42 reactions and 7 genes.

reaction | equation | compartment | EC | gene rule | PMID
Palmitoyl-CoA hydrolase | H2O + Palmitoyl-CoA → H+ + CoA + Palmitate | cytosol | 3.1.2.2 | - | -
Butyryl-[acyl-carrier protein]:malonyl-CoA C-acyltransferase(decarboxylating, oxoacyl- and enoyl-reducing) | H+ + NADH + But-2-enoyl-[acyl-carrier protein] → NAD + Butyryl-ACP | cytosol | 1.3.1.9 | KDHFCO_02875 or KDHFCO_09475 | -
butyryl-[acyl-carrier protein]:malonyl-[acyl-carrier-protein] C-acyltransferase (decarboxylating) | H+ + Butyryl-ACP + Malonyl-acyl-carrierprotein- → CO2 + 3-Oxohexanoyl-[acp] + ACP | cytosol | 2.3.1.180 | KDHFCO_09245 or KDHFCO_09265 or KDHFCO_09475 | -
(3R)-3-Hydroxyhexanoyl-[acyl-carrier-protein]:NADP+ oxidoreductase | NADP + D-3-Hydroxyhexanoyl-[acp] ⇌ H+ + NADPH + 3-Oxohexanoyl-[acp] | cytosol | 2.3.1.86 | KDHFCO_09475 | -
acetyl-CoA:[acyl-carrier-protein] S-acetyltransferase | Acetyl-CoA + ACP ⇌ CoA + Acetyl-ACP | cytosol | 2.3.1.180 | KDHFCO_09265 or KDHFCO_09475 | -
Acyl-[acyl-carrier-protein]:malonyl-[acyl-carrier-protein] C-acyltransferase (decarboxylating) | H+ + Malonyl-acyl-carrierprotein- + Acetyl-ACP → CO2 + Acetoacetyl-ACP + ACP | cytosol | 2.3.1.180 | KDHFCO_09245 or KDHFCO_09265 or KDHFCO_09475 | -
(3R)-3-Hydroxybutanoyl-[acyl-carrier protein]:NADP+ oxidoreductase | NADP + (R)-3-Hydroxybutanoyl-[acyl-carrier protein] ⇌ H+ + NADPH + Acetoacetyl-ACP | cytosol | 2.3.1.86 | KDHFCO_09475 | -
Malonyl-CoA:[acyl-carrier-protein] S-malonyltransferase | Malonyl-CoA + ACP → CoA + Malonyl-acyl-carrierprotein- | cytosol | 2.3.1.39 | KDHFCO_09255 or KDHFCO_09475 | -
Octanoyl-[acyl-carrier protein]:malonyl-[acyl-carrier-protein] C-acyltransferase (decarboxylating) | H+ + Octanoyl-ACP + Malonyl-acyl-carrierprotein- → CO2 + 3-oxodecanoyl-acp + ACP | cytosol | 2.3.1.180 | KDHFCO_09245 or KDHFCO_09265 or KDHFCO_09475 | -
(3R)-3-Hydroxydecanoyl-[acyl-carrier-protein]:NADP+ oxidoreductase | H+ + NADPH + 3-oxodecanoyl-acp → NADP + (R)-3-Hydroxydecanoyl-[acyl-carrier protein] | cytosol | 2.3.1.86 | KDHFCO_09475 | -
(3R)-3-Hydroxybutanoyl-[acyl-carrier-protein] hydro-lyase | (R)-3-Hydroxydecanoyl-[acyl-carrier protein] ⇌ H2O + (2E)-Decenoyl-[acp] | cytosol | 4.2.1.59, 4.2.1.58, 4.2.1.60, 4.2.1.61 | KDHFCO_02870 or KDHFCO_09235 or KDHFCO_09475 | -
Decanoyl-[acyl-carrier protein]:malonyl-CoA C-acyltransferase(decarboxylating, oxoacyl- and enoyl-reducing) | H+ + NADH + (2E)-Decenoyl-[acp] → NAD + Decanoyl-ACP | cytosol | 1.3.1.9 | KDHFCO_02875 or KDHFCO_09475 | -
Decanoyl-[acyl-carrier protein]:malonyl-[acyl-carrier-protein] C-acyltransferase (decarboxylating) | H+ + Decanoyl-ACP + Malonyl-acyl-carrierprotein- → CO2 + 3-oxododecanoyl-acp + ACP | cytosol | 2.3.1.180 | KDHFCO_09245 or KDHFCO_09265 or KDHFCO_09475 | -
(3R)-3-Hydroxydodecanoyl-[acyl-carrier-protein]:NADP+ oxidoreductase | NADP + D-3-Hydroxydodecanoyl-[acp] ⇌ H+ + NADPH + 3-oxododecanoyl-acp | cytosol | 2.3.1.86 | KDHFCO_09475 | -
Tetradecanoyl-[acyl-carrier protein]:malonyl-[acyl-carrier-protein] C-acyltransferase (decarboxylating) | H+ + Myristoyl-ACP + Malonyl-acyl-carrierprotein- → CO2 + 3-oxohexadecanoyl-acp + ACP | cytosol | 2.3.1.180 | KDHFCO_09245 or KDHFCO_09265 or KDHFCO_09475 | -
(3R)-3-Hydroxypalmitoyl-[acyl-carrier-protein]:NADP+ oxidoreductase | NADP + R-3-hydroxypalmitoyl-acyl-carrierprotein- ⇌ H+ + NADPH + 3-oxohexadecanoyl-acp | cytosol | 2.3.1.86 | KDHFCO_09475 | -
dodecanoyl-[acyl-carrier-protein]:malonyl-[acyl-carrier-protein] C-acyltransferase (decarboxylating) | H+ + Dodecanoyl-ACP + Malonyl-acyl-carrierprotein- → CO2 + 3-oxotetradecanoyl-acp + ACP | cytosol | 2.3.1.180 | KDHFCO_09245 or KDHFCO_09265 or KDHFCO_09475 | -
(3R)-3-Hydroxytetradecanoyl-[acyl-carrier-protein]:NADP+ oxidoreductase | NADP + HMA ⇌ H+ + NADPH + 3-oxotetradecanoyl-acp | cytosol | 2.3.1.86 | KDHFCO_09475 | -
hexanoyl-[acyl-carrier protein]:malonyl-[acyl-carrier-protein] C-acyltransferase (decarboxylating) | H+ + Hexanoyl-ACP + Malonyl-acyl-carrierprotein- → CO2 + 3-oxooctanoyl-acp + ACP | cytosol | 2.3.1.180 | KDHFCO_09245 or KDHFCO_09265 or KDHFCO_09475 | -
(3R)-3-Hydroxyoctanoyl-[acyl-carrier-protein]:NADP+ oxidoreductase | NADP + (R)-3-Hydroxyoctanoyl-[acyl-carrier protein] ⇌ H+ + NADPH + 3-oxooctanoyl-acp | cytosol | 2.3.1.86 | KDHFCO_09475 | -
Dodecanoyl-[acyl-carrier protein]:malonyl-CoA C-acyltransferase(decarboxylating, oxoacyl- and enoyl-reducing) | H+ + NADH + (2E)-Dodecenoyl-[acp] → NAD + Dodecanoyl-ACP | cytosol | 1.3.1.9 | KDHFCO_02875 or KDHFCO_09475 | -
(3R)-3-Hydroxybutanoyl-[acyl-carrier-protein] hydro-lyase | D-3-Hydroxyhexanoyl-[acp] ⇌ H2O + (2E)-Hexenoyl-[acp] | cytosol | 4.2.1.59, 4.2.1.58, 4.2.1.60, 4.2.1.61 | KDHFCO_02870 or KDHFCO_09235 or KDHFCO_09475 | -
Hexanoyl-[acyl-carrier protein]:malonyl-CoA C-acyltransferase(decarboxylating, oxoacyl- and enoyl-reducing) | H+ + NADH + (2E)-Hexenoyl-[acp] → NAD + Hexanoyl-ACP | cytosol | 1.3.1.9 | KDHFCO_02875 or KDHFCO_09475 | -
(3R)-3-Hydroxypalmitoyl-[acyl-carrier-protein] hydro-lyase | R-3-hydroxypalmitoyl-acyl-carrierprotein- ⇌ H2O + (2E)-Hexadecenoyl-[acp] | cytosol | 4.2.1.59, 4.2.1.58, 4.2.1.60, 4.2.1.61 | KDHFCO_02870 or KDHFCO_09235 or KDHFCO_09475 | -
Hexadecanoyl-[acyl-carrier protein]:malonyl-CoA C-acyltransferase(decarboxylating, oxoacyl- and enoyl-reducing) | H+ + NADH + (2E)-Hexadecenoyl-[acp] → NAD + hexadecanoyl-acp | cytosol | 1.3.1.9 | KDHFCO_02875 or KDHFCO_09475 | -
(3R)-3-Hydroxybutanoyl-[acyl-carrier-protein] hydro-lyase | (R)-3-Hydroxyoctanoyl-[acyl-carrier protein] → H2O + (2E)-Octenoyl-[acp] | cytosol | 4.2.1.59, 4.2.1.58, 4.2.1.60, 4.2.1.61 | KDHFCO_02870 or KDHFCO_09235 or KDHFCO_09475 | -
Octanoyl-[acyl-carrier protein]:malonyl-CoA C-acyltransferase(decarboxylating, oxoacyl- and enoyl-reducing) | H+ + NADH + (2E)-Octenoyl-[acp] → NAD + Octanoyl-ACP | cytosol | 1.3.1.9 | KDHFCO_02875 or KDHFCO_09475 | -
(3R)-3-Hydroxypalmitoyl-[acyl-carrier-protein] hydro-lyase | HMA ⇌ H2O + (2E)-Tetradecenoyl-[acp] | cytosol | 4.2.1.59, 4.2.1.58, 4.2.1.60, 4.2.1.61 | KDHFCO_02870 or KDHFCO_09235 or KDHFCO_09475 | -
Tetradecanoyl-[acyl-carrier protein]:malonyl-CoA C-acyltransferase(decarboxylating, oxoacyl- and enoyl-reducing) | H+ + NADH + (2E)-Tetradecenoyl-[acp] → NAD + Myristoyl-ACP | cytosol | 1.3.1.9 | KDHFCO_02875 or KDHFCO_09475 | -
decanoyl-CoA hydrolase | H2O + Decanoyl-CoA → H+ + CoA + Decanoate | cytosol | 3.1.2.2 | - | -
lauroyl-CoA hydrolase | H2O + Lauroyl-CoA → H+ + CoA + ddca | cytosol | 3.1.2.2 | - | -
myristoyl-CoA hydrolase | H2O + Myristoyl-CoA → H+ + CoA + Myristic acid | cytosol | 3.1.2.2 | - | -
Stearoyl-CoA hydrolase | H2O + strcoa → H+ + CoA + ocdca | cytosol | 3.1.2.2 | - | -
Icosanoyl-CoA hydrolase | H2O + Icosanoyl-CoA → 2 H+ + CoA + Arachidic acid | cytosol | 3.1.2.2 | - | -
Oleoyl-CoA hydrolase | H2O + Oleoyl-CoA → H+ + CoA + Oleate | cytosol | 3.1.2.2 | - | -
Linoleoyl-CoA hydrolase | H2O + Linoleoyl-CoA → 2 H+ + CoA + Linoleate | cytosol | 3.1.2.2 | - | -
rxn11713 | H2O + alpha-Linolenoyl-CoA → 2 H+ + CoA + Linolenate | cytosol | 3.1.2.2 | - | -
rxn11714 | H2O + (5Z,8Z,11Z,14Z,17Z)-Icosapentaenoyl-CoA → 2 H+ + CoA + Eicosapentaenoic acid | cytosol | 3.1.2.2 | - | -
rxn11715 | H2O + (4Z,7Z,10Z,13Z,16Z,19Z)-Docosahexaenoyl-CoA → 2 H+ + CoA + Docosahexaenoic acid | cytosol | 3.1.2.2 | - | -
rxn11716 | H2O + gamma-Linolenoyl-CoA → 2 H+ + CoA + Gamolenic acid | cytosol | 3.1.2.2 | - | -
rxn11717 | H2O + 8,11,14-Icosatrienoyl-CoA → 2 H+ + CoA + 8,11,14-Icosatrienoate | cytosol | 3.1.2.2 | - | -
rxn11718 | H2O + Arachidonyl-CoA → 2 H+ + CoA + Arachidonate | cytosol | 3.1.2.2 | - | -

Subsystem: stearate biosynthesis III (fungi)